One subsystem of 1950527.0 (lanl/friendlyNets), a genome-scale metabolic model of Bacteroidales bacterium UBA3834: 11 reactions and 11 genes.
The model file names no subsystems; reactions are grouped by the subsystem or pathway that their identifiers have in BiGG, VMH, KEGG or MetaCyc, so a group may be only a fragment of its pathway.

1. N6-(L-1,3-Dicarboxypropyl)-L-lysine:NADP+ oxidoreductase, EC 1.5.1.10
   NADP + Saccharopine + H2O <=> NADPH + 2-Aminoadipate 6-semialdehyde + L-Glutamate + H+  (cytosol)
   Genes: MDA3821529.1

2. N-Succinyl-L-2,6-diaminoheptanedioate:2-oxoglutarate amino-transferase, EC 2.6.1.17
   L-Glutamate + N-Succinyl-L-2-amino-6-oxopimelate => 2-Oxoglutarate + N-Succinyl-L-2,6-diaminopimelate  (cytosol)

3. N-Succinyl-LL-2,6-diaminoheptanedioate amidohydrolase, EC 3.5.1.18
   N-Succinyl-L-2,6-diaminopimelate + H2O <=> LL-2,6-Diaminopimelate + Succinate  (cytosol)
   Genes: MDA3823618.1

4. LL-2,6-Diaminoheptanedioate 2-epimerase, EC 5.1.1.7
   LL-2,6-Diaminopimelate => meso-2,6-Diaminopimelate  (cytosol)

5. UDP-N-acetylmuramoyl-L-alanyl-D-glutamate:(L)-meso-2,6-diaminoheptanedioate gamma-ligase (ADP-forming), EC 6.3.2.13
   meso-2,6-Diaminopimelate + UDP-N-acetylmuramoyl-L-alanyl-D-glutamate + ATP => UDP-N-acetylmuramoyl-L-alanyl-D-gamma-glutamyl-meso-2-6-diaminopimelate + ADP + Phosphate + H+  (cytosol)
   Genes: MDA3823565.1

6. UDP-N-acetylmuramoyl-L-alanyl-D-glutamyl-meso-2,6-diaminoheptanedioate:D-alanyl-D-alanine ligase(ADP-forming), EC 6.3.2.10, 6.3.2.15
   ATP + Ala-Ala + UDP-N-acetylmuramoyl-L-alanyl-D-gamma-glutamyl-meso-2-6-diaminopimelate => ADP + Phosphate + H+ + UDP-N-acetylmuramoyl-L-alanyl-D-glutamyl-6-carboxy-L-lysyl-D-alanyl- D-alanine  (cytosol)
   Genes: MDA3823062.1 or MDA3821583.1 or MDA3823487.1

7. meso-2,6-diaminoheptanedioate carboxy-lyase (L-lysine-forming), EC 4.1.1.20
   H+ + meso-2,6-Diaminopimelate => CO2 + L-Lysine  (cytosol)
   Genes: MDA3823576.1 or MDA3823833.1 or MDA3823953.1

8. L-aspartate-4-semialdehyde hydro-lyase [adding pyruvate and cyclizing; (2S,4S)-4-hydroxy-2,3,4,5-tetrahydrodipicolinate-forming], EC 4.3.3.7
   Pyruvate + L-Aspartate4-semialdehyde <=> (2S,4S)-4-Hydroxy-2,3,4,5-tetrahydrodipicolinate + H2O + H+  (cytosol)
   Genes: MDA3823982.1

9. rxn03012, EC 3.5.99.-
   L-2-Amino-6-oxopimelate => H2O + H+ + tetrahydrodipicolinate  (cytosol)

10. Succinyl-CoA:2,3,4,5-tetrahydropyridine-2,6-dicarboxylate N-succinyltransferase, EC 2.3.1.117
   tetrahydrodipicolinate + H2O + Succinyl-CoA => N-Succinyl-L-2-amino-6-oxopimelate + CoA  (cytosol)
   Genes: MDA3822907.1

11. 2,3,4,5-Tetrahydrodipicolinate:NADP+ oxidoreductase, EC 1.3.1.26
   NADPH + H+ + Dihydrodipicolinate => NADP + tetrahydrodipicolinate  (cytosol)

Genes: MDA3821529.1, MDA3823565.1, MDA3823576.1, MDA3823833.1, MDA3823953.1, MDA3823062.1, MDA3821583.1, MDA3823487.1, MDA3822907.1, MDA3823618.1, MDA3823982.1

Subsystem: Lysine biosynthesis